One subsystem of iIS312_Amastigote (SBRG/bigg_models_data), a genome-scale metabolic model of an organism or community that the file does not name: 6 reactions.

1. 12dgr LM transport
   1 2 Diacylglycerol L major [cytosol] ⇌ 1 2 Diacylglycerol L major [endoplasmic_Reticulum]

2. dgmp transport
   dGMP [cytosol] ⇌ dGMP [endoplasmic_Reticulum]

3. gmp transport
   GMP [cytosol] ⇌ GMP [endoplasmic_Reticulum]

4. amp tranpsort
   AMP C10H12N5O7P [cytosol] ⇌ AMP [endoplasmic_Reticulum]

5. phosphatidyl-1D-myo-insoitol transport
   phosphatidyl 1D myo inositol L major [cytosol] ⇌ phosphatidyl 1D myo inositol L major [endoplasmic_Reticulum]

6. dgdp transport
   dGDP [cytosol] ⇌ dGDP [endoplasmic_Reticulum]

Subsystem: *Transport, Endoplasmic Reticular